Transport, extracellular in an organism or community that the file does not name
Subsystem of lane122s000522_shovill (franciscozorrilla/soil_auxo), a genome-scale metabolic model of an organism or community that the file does not name. It holds 34 reactions and 39 genes.
The model file names no subsystems; reactions are grouped by the subsystem or pathway that their identifiers have in BiGG, VMH, KEGG or MetaCyc, so a group may be only a fragment of its pathway.

1. 2 Methylbutanal transport  extracellular (2MBALDt)
   2 methylbutyraldehyde [cytosol] <=> 2 methylbutyraldehyde [extracellular space]

2. 4 aminobutyrate reversible transport in via proton symport (ABUTt2r)
   4-Aminobutanoate [extracellular space] + H+ [extracellular space] => 4-Aminobutanoate [cytosol] + H+ [cytosol]
   Genes: contig00001_949

3. Acetaldehyde reversible transport (ACALDt)
   Acetaldehyde [extracellular space] <=> Acetaldehyde [cytosol]
   Genes: none (spontaneous)

4. Acetate transporter (ACtr)
   Acetate [extracellular space] => Acetate [cytosol]
   Genes: contig00005_171

5. L alanine reversible transport via proton symport (ALAt2r)
   L-Alanine [extracellular space] + H+ [extracellular space] => L-Alanine [cytosol] + H+ [cytosol]
   Genes: contig00007_129 or contig00008_163 or contig00011_178

6. Alanine-Sodium symporter (ALAt4)
   L-Alanine [extracellular space] + Sodium [extracellular space] => L-Alanine [cytosol] + Sodium [cytosol]
   Genes: contig00011_178

7. L arganine reversible transport via proton symport (ARGt2r)
   L-Arginine [extracellular space] + H+ [extracellular space] => L-Arginine [cytosol] + H+ [cytosol]
   Genes: contig00004_326 or contig00005_386 or contig00007_134 or contig00028_3

8. Biotin uptake (BTNt2i)
   Biotin [extracellular space] + H+ [extracellular space] => Biotin [cytosol] + H+ [cytosol]
   Genes: contig00005_100

9. Benzoate transport (diffusion) (BZt)
   Benzoate [extracellular space] <=> Benzoate [cytosol]
   Genes: none (spontaneous)

10. CO2 transporter via diffusion (CO2t)
   CO2 [extracellular space] <=> CO2 [cytosol]
   Genes: none (spontaneous)

11. Deoxycytidine transport in via proton symport (DCYTt2)
   Deoxycytidine [extracellular space] + H+ [extracellular space] => Deoxycytidine [cytosol] + H+ [cytosol]
   Genes: contig00002_275 or contig00006_74 or contig00009_78

12. Deoxyribose transport via ABC system (DRIBabc)
   ATP [cytosol] + Deoxyribose [extracellular space] + H2O [cytosol] => ADP [cytosol] + Deoxyribose [cytosol] + H+ [cytosol] + Phosphate [cytosol]
   Genes: contig00007_150 and contig00007_151 and contig00007_152 and contig00007_153

13. Ethanolamine transport via diffusion  extracellular (ETHAt)
   Ethanolamine [extracellular space] <=> Ethanolamine [cytosol]

14. Transport of N-Formimidoyl-L-Glutamate (FORGLUt)
   N-Formimidoyl-L-glutamate [cytosol] <=> N-Formimidoyl-L-glutamate [extracellular space]

15. Glycolate transport via proton symport, reversible (GLYCLTt2r)
   Glycolate [extracellular space] + H+ [extracellular space] => Glycolate [cytosol] + H+ [cytosol]
   Genes: contig00003_512

16. Glycerol transport via channel (GLYCt)
   Glycerol [cytosol] <=> Glycerol [extracellular space]
   Genes: contig00004_116

17. Glycine reversible transport via proton symport (GLYt2r)
   Glycine [extracellular space] + H+ [extracellular space] => Glycine [cytosol] + H+ [cytosol]
   Genes: contig00005_243 or contig00011_178

18. Glycine transport via sodium symport (GLYt4)
   Glycine [extracellular space] + Sodium [extracellular space] => Glycine [cytosol] + Sodium [cytosol]
   Genes: contig00011_178

19. Guanine reversible transport via proton symport (GUAt2r)
   Guanine [extracellular space] + H+ [extracellular space] => Guanine [cytosol] + H+ [cytosol]
   Genes: contig00004_420 or contig00025_12

20. H2O transport via diffusion (H2Ot)
   H2O [extracellular space] <=> H2O [cytosol]
   Genes: none (spontaneous)

21. Hypoxanthine reversible transport via proton symport (HXANt2r)
   H+ [extracellular space] + Hypoxanthine [extracellular space] => H+ [cytosol] + Hypoxanthine [cytosol]
   Genes: contig00004_420 or contig00025_12

22. Potassium reversible transport  via proton symport (Kt2r)
   H+ [extracellular space] + Potassium [extracellular space] => H+ [cytosol] + Potassium [cytosol]
   Genes: contig00005_253 or (contig00001_634 and contig00003_447) or (contig00003_369 and contig00014_31)

23. L lysine reversible transport via proton symport (LYSt2r)
   H+ [extracellular space] + L-Lysine [extracellular space] => H+ [cytosol] + L-Lysine [cytosol]
   Genes: contig00002_210

24. L lactate reversible transport via proton symport (L_LACt2r)
   H+ [extracellular space] + L-Lactate [extracellular space] => H+ [cytosol] + L-Lactate [cytosol]
   Genes: contig00003_512

25. Sodium proton antiporter  HNA is 11 (NAt3_1)
   H+ [extracellular space] + Sodium [cytosol] => H+ [cytosol] + Sodium [extracellular space]
   Genes: contig00001_486 or contig00007_185 or contig00008_151

26. Nicotinamide acid uptake (NCAMUP)
   Nicotinamide [extracellular space] <=> Nicotinamide [cytosol]

27. Ammonia reversible transport (NH4t)
   Ammonium [extracellular space] <=> Ammonium [cytosol]
   Genes: contig00004_5

28. NO transport (diffusion) (NOt)
   Nitric oxide [extracellular space] <=> Nitric oxide [cytosol]

29. Phosphate reversible transport via symport (PIt2r)
   H+ [extracellular space] + Phosphate [extracellular space] => H+ [cytosol] + Phosphate [cytosol]
   Genes: contig00003_308

30. Pantothenate reversible transport via proton symport (PNTOt2)
   H+ [extracellular space] + (R)-Pantothenate [extracellular space] => H+ [cytosol] + (R)-Pantothenate [cytosol]
   Genes: contig00003_163

31. L proline reversible transport via proton symport (PROt2r)
   H+ [extracellular space] + L-Proline [extracellular space] => H+ [cytosol] + L-Proline [cytosol]
   Genes: contig00003_522 or contig00007_179 or contig00007_194

32. Spermidine transport in via proton antiport (SPMDt3i)
   H+ [extracellular space] + Spermidine [cytosol] => H+ [cytosol] + Spermidine [extracellular space]
   Genes: contig00004_335

33. Succinate transport via proton symport (SUCCt2r)
   H+ [extracellular space] + Succinate [extracellular space] => H+ [cytosol] + Succinate [cytosol]
   Genes: contig00012_96

34. Uridine transport in via proton symport (URIt2)
   H+ [extracellular space] + Uridine [extracellular space] => H+ [cytosol] + Uridine [cytosol]
   Genes: contig00002_275 or contig00006_74 or contig00009_78

Genes: contig00001_949, contig00005_171, contig00007_129, contig00008_163, contig00011_178, contig00004_326, contig00005_386, contig00007_134, contig00028_3, contig00005_100, contig00002_275, contig00006_74, contig00009_78, contig00007_150, contig00007_151, contig00007_152, contig00007_153, contig00003_512, contig00004_116, contig00005_243, contig00004_420, contig00025_12, contig00005_253, contig00001_634, contig00003_447, contig00003_369, contig00014_31, contig00002_210, contig00001_486, contig00007_185, contig00008_151, contig00004_5, contig00003_308, contig00003_163, contig00003_522, contig00007_179, contig00007_194, contig00004_335, contig00012_96